Glucosinolate biosynthesis in Nitrosomonas sp. (strain Is79A3)
Subsystem of Path2Models BMID000000140629, a genome-scale metabolic model of Nitrosomonas sp. (strain Is79A3). It holds 3 reactions and 3 genes.
The model assigns no subsystems; reactions are grouped by the KEGG pathway of their KEGG reaction, so a group may be only a fragment of its pathway. Arrows are two-way because the pipeline did not curate directions.

1. L-Valine:2-oxoglutarate aminotransferase (MNXR32586_i), EC 2.6.1.42, 2.6.1.6
   3-methyl-2-oxobutanoate + L-glutamate <=> L-valine zwitterion + 2-oxoglutarate  (intracellular)
   Genes: Nit79A3_1886 or Nit79A3_0839 or MetaCyc_GH7H_1913_MONOMER

2. L-Isoleucine:2-oxoglutarate aminotransferase (MNXR31743_i), EC 2.6.1.42, 2.6.1.67
   2-oxoglutarate + L-isoleucine zwitterion <=> (S)-3-methyl-2-oxovalerate + L-glutamate  (intracellular)
   Genes: Nit79A3_1886 or MetaCyc_GH7H_1913_MONOMER

3. L-Leucine:2-oxoglutarate aminotransferase (MNXR31792_i), EC 2.6.1.42, 2.6.1.6, 2.6.1.67
   4-methyl-2-oxopentanoate + L-glutamate <=> L-leucine zwitterion + 2-oxoglutarate  (intracellular)
   Genes: Nit79A3_1886 or MetaCyc_GH7H_1913_MONOMER

Genes: Nit79A3_1886, Nit79A3_0839, MetaCyc_GH7H_1913_MONOMER